Pyruvate metabolism in Tessaracoccus massiliensis SIT6
Subsystem of EMBL GEMs Tessaracoccus massiliensis SIT6, a genome-scale metabolic model of Tessaracoccus massiliensis SIT6. It holds 9 reactions and 10 genes.
The model file names no subsystems; reactions are grouped by the subsystem or pathway that their identifiers have in BiGG, VMH, KEGG or MetaCyc, so a group may be only a fragment of its pathway.

- Acetate + ATP <-> Acetyl phosphate + ADP in the cytosol. Acetate kinase (EC 2.7.2.15), encoded by WP_040282620.1.
- Acetyl-CoA + Phosphate <-> Acetyl phosphate + Coenzyme A in the cytosol. Phosphotransacetylase (EC 2.3.1.8), encoded by WP_040282619.1.
- Ethanol + Nicotinamide adenine dinucleotide <-> Acetaldehyde + H+ + Nicotinamide adenine dinucleotide - reduced in the cytosol. Alcohol dehydrogenase (ethanol) (EC 1.1.1.71), encoded by WP_040284210.1.
- Acetol + H+ + Nicotinamide adenine dinucleotide phosphate - reduced -> (S)-Propane-1,2-diol + Nicotinamide adenine dinucleotide phosphate in the cytosol. Aldose reductase (acetol), encoded by WP_040284210.1.
- Reduced glutathione + D-Lactaldehyde + Nicotinamide adenine dinucleotide <-> H+ + (R)-S-Lactoylglutathione + Nicotinamide adenine dinucleotide - reduced in the cytosol. D-Lactaldehyde NAD+ oxidoreductase (glutathione-formylating), encoded by WP_040281504.1.
- H+ + Oxaloacetate -> CO2 + Pyruvate in the cytosol. Oxaloacetate decarboxylase (EC 4.1.1.3), encoded by WP_040283288.1.
- Coenzyme A + Pyruvate -> Acetyl-CoA + Formate in the cytosol. Pyruvate formate lyase (EC 2.3.1.54), encoded by WP_040282900.1 or WP_052459787.1 or (WP_040282900.1 and WP_082031113.1) or (WP_052459787.1 and WP_082031113.1).
- Acetate + Succinyl-CoA <-> Acetyl-CoA + Succinate in the cytosol. Succinyl-CoA:acetate CoA transferase (EC 2.8.3.18), encoded by WP_040283497.1.
- Coenzyme A + 2 Flavodoxin semi oxidized + Pyruvate -> Acetyl-CoA + CO2 + 2 Flavodoxin reduced + H+ in the cytosol. Pyruvate synthase, encoded by WP_040283237.1.

Genes: WP_040282620.1, WP_040284210.1, WP_040281504.1, WP_040283288.1, WP_040282900.1, WP_052459787.1, WP_082031113.1, WP_040283237.1, WP_040282619.1, WP_040283497.1